Membrane Lipid Metabolism in Bacillus subtilis subsp. subtilis str. 168
Subsystem of xl1_transposed_filled_constrained (YahyaFarooqi/AntiGEM), a genome-scale metabolic model of Bacillus subtilis subsp. subtilis str. 168. It holds 17 reactions and 10 genes.
The model file names no subsystems; reactions are grouped by the subsystem or pathway that their identifiers have in BiGG, VMH, KEGG or MetaCyc, so a group may be only a fragment of its pathway.

- Acetyl-CoA + Butanoyl-CoA <-> 3-Oxohexanoyl-CoA + CoA in the cytosol. Acetyl-CoA C-acyltransferase (butanoyl-CoA) (r) (EC 2.3.1.9, 2.3.1.16), encoded by fadA. Rhea 31114, 31113; KEGG R01177; MetaNetX MNXR95196.
- 3-Oxohexanoyl-CoA + H+ + NADH <-> (S)-3-Hydroxyhexanoyl-CoA + NAD+ in the cytosol. 3-hydroxyacyl-CoA dehydrogenase (3-oxohexanoyl-CoA) (EC 1.1.1.35, 1.1.1.211), encoded by fadN. Rhea 31145, 31144; KEGG R04748; MetaNetX MNXR100543.
- (S)-3-Hydroxyhexanoyl-CoA <-> H2O + Trans-Hex-2-enoyl-CoA in the cytosol. 3-hydroxyacyl-CoA dehydratase (3-hydroxyhexanoyl-CoA) (EC 4.2.1.17, 4.2.1.74), encoded by fadB or ldeF. Rhea 30548, 30547; KEGG R04749; MetaNetX MNXR97886.
- Acetyl-CoA + Hexanoyl-CoA (n-C6:0CoA) <-> 3-Oxooctanoyl-CoA + CoA in the cytosol. Acetyl-CoA C-acyltransferase (hexanoyl-CoA) (r) (EC 2.3.1.9), encoded by fadA. MetaNetX MNXR95197.
- 3-Oxooctanoyl-CoA + H+ + NADH <-> (S)-3-Hydroxyoctanoyl-CoA + NAD+ in the cytosol. 3-hydroxyacyl-CoA dehydrogenase (3-oxooctanoyl-CoA) (EC 1.1.1.35, 1.1.1.211), encoded by fadN. Rhea 31196, 31198; KEGG R04745; MetaNetX MNXR100544.
- (S)-3-Hydroxyoctanoyl-CoA <-> H2O + Trans-Oct-2-enoyl-CoA in the cytosol. 3-hydroxyacyl-CoA dehydratase (3-hydroxyoctanoyl-CoA) (EC 4.2.1.17, 4.2.1.74), encoded by ldeF or fadB. Rhea 31202, 31200; KEGG R04746; MetaNetX MNXR97888.
- Acetyl-CoA + Octanoyl-CoA (n-C8:0CoA) <-> 3-Oxodecanoyl-CoA + CoA in the cytosol. Acetyl-CoA C-acyltransferase (octanoyl-CoA) (r) (EC 2.3.1.9, 2.3.1.16), encoded by fadA. Rhea 31087, 31089; KEGG R03778; MetaNetX MNXR95198.
- 3-Oxodecanoyl-CoA + H+ + NADH <-> (S)-3-Hydroxydecanoyl-CoA + NAD+ in the cytosol. 3-hydroxyacyl-CoA dehydrogenase (3-oxodecanoyl-CoA) (EC 1.1.1.35, 1.1.1.211), encoded by fadN. Rhea 31190, 31187; KEGG R04743; MetaNetX MNXR100545.
- (S)-3-Hydroxydecanoyl-CoA <-> Trans-Dec-2-enoyl-CoA + H2O in the cytosol. 3-hydroxyacyl-CoA dehydratase (3-hydroxydecanoyl-CoA) (EC 4.2.1.17, 4.2.1.74), encoded by ldeF or fadB. Rhea 31193, 31191; KEGG R04744; MetaNetX MNXR97889.
- Acetyl-CoA + Tetradecanoyl-CoA (n-C14:0CoA) <-> 3-Oxohexadecanoyl-CoA + CoA in the cytosol. Acetyl-CoA C-acyltransferase (tetradecanoyl-CoA) (r) (EC 2.3.1.9, 2.3.1.16, 2.3.1.155), encoded by fadA. Rhea 18163, 18164; KEGG R03991; MetaNetX MNXR95203.
- 3-Oxohexadecanoyl-CoA + H+ + NADH <-> (S)-3-Hydroxyhexadecanoyl-CoA + NAD+ in the cytosol. 3-hydroxyacyl-CoA dehydrogenase (3-oxohexadecanoyl-CoA) (EC 1.1.1.35, 1.1.1.211), encoded by fadN. Rhea 31161, 31160; KEGG R04737; MetaNetX MNXR100548.
- (S)-3-Hydroxyhexadecanoyl-CoA <-> H2O + Trans-Hexadec-2-enoyl-CoA in the cytosol. 3-hydroxyacyl-CoA dehydratase (3-hydroxyhexadecanoyl-CoA) (EC 4.2.1.17, 4.2.1.74), encoded by ldeF or fadB. Rhea 31163, 31166; KEGG R04738; MetaNetX MNXR97892.
- 2 Acetyl-CoA <-> Acetoacetyl-CoA + CoA in the cytosol. Acetyl-CoA C-acetyltransferase (EC 2.3.1.9), encoded by mmgA. Rhea 21038, 21037; KEGG R00238; MetaNetX MNXR95194.
- Acetyl-CoA + ATP + Bicarbonate -> ADP + H+ + Malonyl CoA + Phosphate in the cytosol. Acetyl-CoA carboxylase (EC 6.4.1.2), encoded by accA and accD and accB and accC and birA. Rhea 11308, 11311; KEGG R00742; MetaNetX MNXR95219.
- 3-Oxododecanoyl-CoA + H+ + NADH <-> (S)-3-Hydroxydodecanoyl-CoA + NAD+ in the cytosol. 3-hydroxyacyl-CoA dehydrogenase (3-oxododecanoyl-CoA) (EC 1.1.1.35, 1.1.1.211), encoded by fadN. Rhea 31182, 31181; KEGG R04741; MetaNetX MNXR100546.
- 3-Oxotetradecanoyl-CoA + H+ + NADH <-> (S)-3-Hydroxytetradecanoyl-CoA + NAD+ in the cytosol. 3-hydroxyacyl-CoA dehydrogenase (3-oxotetradecanoyl-CoA) (EC 1.1.1.35, 1.1.1.211), encoded by fadN. Rhea 31169, 31167; KEGG R04739; MetaNetX MNXR100547.
- (S)-3-Hydroxytetradecanoyl-CoA <-> H2O + Trans-Tetradec-2-enoyl-CoA in the cytosol. 3-hydroxyacyl-CoA dehydratase (3-hydroxytetradecanoyl-CoA) (EC 4.2.1.17, 4.2.1.74), encoded by ldeF or fadB. Rhea 31173, 31171; KEGG R04740; MetaNetX MNXR97891.